Exchange and demand reactions in Lactobacillus acidophilus DSM 20242
Subsystem of Lactobacillus acidophilus DSM 20242 (Tjmoutinho/Lactobacillus), a genome-scale metabolic model of Lactobacillus acidophilus DSM 20242. It holds 92 reactions.

Boundary reactions, extracellular, both ways: H+; L-methionine R-oxide; Pb; Glycine; L-alanylglycine; ala-L-Thr-L; ala-L-glu-L; Salicin; Cd2+; GLUM; D-Fructose; Glycerol-3-phosphate; H2O; Cu2+; D-Mannitol; Cys-Gly; NH3; L-Arginine; Ornithine; Maltose; Glycerol; Gly-Met; Phosphate; L-Methionine; Zn2+; ala-L-asp-L; Sucrose; Dulcose; Gly-Phe; D-Serine; L-Glutamate; GABA; L-Serine; D-Methionine; N-Acetyl-D-glucosamine; Gly-Cys; Ursin; XAN; Gly-Gln; Riboflavin; Amylotriose; Sorbitol; D-Alanine; Mg; D-Mannose; Thyminose; Gly-Tyr; fe3; Na+; Co2+; L-Methionine S-oxide; Hg2+; Ala-Leu; gly-asp-L; D-Glucose; TRHL; D-Ribose; HYXN; gly-pro-L; Maltohexaose; Gly-Leu; O2; gly-glu-L; Ala-Gln; Uracil; L-Glutamine; met-L-ala-L; gly-asn-L; K+; Ala-His; Thiamin; CELB; CO2; Menaquinone 7; Nicotinamide ribonucleotide; Mn2+; ocdca; L-Valine; S-Ribosylhomocysteine; L-Tryptophan; PAN; Spermidine; Sulfate; Heme; Ca2+; meso-2,6-Diaminopimelate; L-Lysine; Putrescine; L-Isoleucine; Folate; Cl-.
Boundary reactions, cytosol, both ways: Biomass.